Murein Biosynthesis in Lactobacillus amylovorus 30SC
Subsystem of EMBL GEMs Lactobacillus amylovorus 30SC, a genome-scale metabolic model of Lactobacillus amylovorus 30SC. It holds 3 reactions and 3 genes.
The model file names no subsystems; reactions are grouped by the subsystem or pathway that their identifiers have in BiGG, VMH, KEGG or MetaCyc, so a group may be only a fragment of its pathway.

reaction | equation | compartment | EC | gene rule | PMID
Murein polymerizing transglycosylase | 2 Undecaprenyl-diphospho-N-acetylmuramoyl-(N-acetylglucosamine)-L-ala-D-glu-meso-2,6-diaminopimeloyl-D-ala-D-ala [cytosol] → 2 H+ [cytosol] + 2 Undecaprenyl diphosphate [cytosol] + Two linked disacharide pentapeptide murein units (uncrosslinked, middle of chain) [periplasm] | several | - | WP_013641724.1 or WP_013642334.1 | -
Murein D,D-carboxypeptidase (murein5p5p) (periplasm) | H2O + Two linked disacharide pentapeptide murein units (uncrosslinked, middle of chain) → D-Alanine + Two linked disacharide pentapeptide and tetrapeptide murein units (uncrosslinked, middle of chain) | periplasm | 3.4.16.4 | WP_013642342.1 | -
Murein D,D-carboxypeptidase (murein5p4p) (periplasm) | H2O + Two linked disacharide pentapeptide and tetrapeptide murein units (uncrosslinked, middle of chain) → D-Alanine + Two linked disacharide tetrapeptide murein units (uncrosslinked, middle of chain) | periplasm | 3.4.16.4 | WP_013642342.1 | -